Cardiolipin Biosynthesis CL(10:0/11:0/i-13:0/22:0) (SMP0176267, PW177959)

Organism: Homo sapiens
Category: Metabolic

Description:
Cardiolipin (CL) is an important component of the inner mitochondrial membrane where it constitutes about 20% of the total lipid composition. It is essential for the optimal function of numerous enzymes that are involved in mitochondrial energy metabolism (Wikipedia). Cardiolipin biosynthesis occurs mainly in the mitochondria, but there also exists an alternative synthesis route for CDP-diacylglycerol that takes place in the endoplasmic reticulum. This second route may supplement this pathway. All membrane-localized enzymes are coloured dark green in the image. First, dihydroxyacetone phosphate (or glycerone phosphate) from glycolysis is used by the cytosolic enzyme glycerol-3-phosphate dehydrogenase [NAD(+)] to synthesize sn-glycerol 3-phosphate. Second, the mitochondrial outer membrane enzyme glycerol-3-phosphate acyltransferase esterifies an acyl-group to the sn-1 position of sn-glycerol 3-phosphate to form 1-acyl-sn-glycerol 3-phosphate (lysophosphatidic acid or LPA). Third, the enzyme 1-acyl-sn-glycerol-3-phosphate acyltransferase converts LPA into phosphatidic acid (PA or 1,2-diacyl-sn-glycerol 3-phosphate) by esterifying an acyl-group to the sn-2 position of the glycerol backbone. PA is then transferred to the inner mitochondrial membrane to continue cardiolipin synthesis. Fourth, magnesium-dependent phosphatidate cytidylyltransferase catalyzes the conversion of PA into CDP-diacylglycerol. Fifth, CDP-diacylglycerol--glycerol-3-phosphate 3-phosphatidyltransferase synthesizes phosphatidylglycerophosphate (PGP). Sixth, phosphatidylglycerophosphatase and protein-tyrosine phosphatase dephosphorylates PGP to form phosphatidylglycerol (PG). Last, cardiolipin synthase catalyzes the synthesis of cardiolipin by transferring a phosphatidyl group from a second CDP-diacylglycerol to PG. It requires a divalent metal cation cofactor.

Reactions among these elements:
1. Dihydroxyacetone phosphate + NADH => Glycerol 3-phosphate + NAD; catalysed by Glycerol-3-phosphate dehydrogenase [NAD(+)], cytoplasmic (GPD1)
2. Decanoyl-CoA + Glycerol 3-phosphate => Coenzyme A + LysoPA(10:0/0:0); catalysed by Glycerol-3-phosphate acyltransferase (GPAM), glycerol-3-phosphate acyltransferase

Proteins:
Glycerol-3-phosphate dehydrogenase [NAD(+)], cytoplasmic (GPD1, P21695); 1-Acyl-sn-glycerol-3-phosphate acyltransferase epsilon (AGPAT5, Q9NUQ2); Phosphatidate cytidylyltransferase 2 (CDS2, O95674); CDP-diacylglycerol--glycerol-3-phosphate 3-phosphatidyltransferase, mitochondrial (PGS1, Q32NB8); Phosphatidylglycerophosphatase and protein-tyrosine phosphatase 1 (PTPMT1, Q8WUK0); Cardiolipin synthase (CRLS1, Q9UJA2); Glycerol-3-phosphate acyltransferase

Genes in the diagram:
GPAM

Metabolites:
Coenzyme A; Cytidine monophosphate; Cytidine triphosphate; Decanoyl-CoA; Dihydroxyacetone phosphate; Glycerol 3-phosphate; Hydrogen Ion; LysoPA(10:0/0:0); NAD; NADH; PG(16:0/16:0); Phosphate; Pyrophosphate; Undecanoyl-CoA; Water

References:
PMID 16678169, PMID 21173190, PMID 22409430, PMID 16460752, PMID 24549054, PMID 7772607, PMID 14702039, PMID 17974005